Lactobacillus brevis strain 47f (Tjmoutinho/Lactobacillus): One carbon pool by folate
Organism: Levilactobacillus brevis
8 reactions and 5 genes.
The model file names no subsystems; reactions are grouped by the subsystem or pathway that their identifiers have in BiGG, VMH, KEGG or MetaCyc, so a group may be only a fragment of its pathway.

reaction | equation | compartment | EC | gene rule | PMID
5,10-methylenetetrahydrofolate:NADP+ oxidoreductase | NADP + 5-10-Methylenetetrahydrofolate <-> NADPH + 5-10-Methenyltetrahydrofolate | cytosol | 1.5.1.5 | 1580__SBML_DOT:SBML_DOT__peg_._285 and 1580__SBML_DOT:SBML_DOT__peg_._285 | -
5,10-Methenyltetrahydrofolate 5-hydrolase(decyclizing) | H2O + 5-10-Methenyltetrahydrofolate <-> H+ + 10-Formyltetrahydrofolate | cytosol | 3.5.4.9 | 1580__SBML_DOT:SBML_DOT__peg_._2207 or (1580__SBML_DOT:SBML_DOT__peg_._285 and 1580__SBML_DOT:SBML_DOT__peg_._285) | -
Formate:tetrahydrofolate ligase (ADP-forming) | ATP + Formate + Tetrahydrofolate <-> ADP + Phosphate + 10-Formyltetrahydrofolate | cytosol | 6.3.4.3 | 1580__SBML_DOT:SBML_DOT__peg_._2207 | -
5-Formyltetrahydrofolate:L-glutamate N-formiminotransferase | L-Glutamate + 5-Formyltetrahydrofolate <-> H+ + Tetrahydrofolate + N-Formyl-L-glutamate | cytosol | 2.1.2.5 | 1580__SBML_DOT:SBML_DOT__peg_._272 | -
5,6,7,8-Tetrahydrofolate:NADP+ oxidoreductase | NADP + Tetrahydrofolate <-> NADPH + H+ + Dihydrofolate | cytosol | 1.5.1.3 | 1580__SBML_DOT:SBML_DOT__peg_._1413 | -
Dihydrofolate:NADP+ oxidoreductase | NADP + Dihydrofolate <-> NADPH + H+ + Folate | cytosol | 1.5.1.3 | 1580__SBML_DOT:SBML_DOT__peg_._1413 | -
5-Formyltetrahydrofolate cyclo-ligase (ADP-forming) | ATP + 5-Formyltetrahydrofolate -> ADP + Phosphate + 5-10-Methenyltetrahydrofolate | cytosol | 6.3.3.2 | 1580__SBML_DOT:SBML_DOT__peg_._306 | -
5-methyltetrahydrofolate:NAD+ oxidoreductase | NADH + H+ + 5-10-Methylenetetrahydrofolate -> NAD + 5-Methyltetrahydrofolate | cytosol | 1.5.1.20 | - | -